One subsystem of Anaerotruncus_SEED_model (itsamit/BovineGut), a genome-scale metabolic model of an organism or community that the file does not name: 6 reactions and 8 genes.
The model file names no subsystems; reactions are grouped by the subsystem or pathway that their identifiers have in BiGG, VMH, KEGG or MetaCyc, so a group may be only a fragment of its pathway.

1. oxaloacetate carboxy lyase pyruvate forming, EC 1.1.1.38, 1.1.1.40, 4.1.1.112
   Oxaloacetate + H+ => CO2 + Pyruvate  (cytosol_0)
   Genes: fig|6666666.1104744.peg.666 or fig|6666666.1104744.peg.665 or fig|6666666.1104744.peg.1302

2. ATP pyruvate phosphate phosphotransferase, EC 2.7.9.1
   ATP + Phosphate + Pyruvate <=> PPi + AMP + Phosphoenolpyruvate + 2 H+  (cytosol_0)
   Genes: fig|6666666.1104744.peg.337

3. phosphate:oxaloacetate carboxy-lyase (adding phosphate;phosphoenolpyruvate-forming), EC 4.1.1.31
   Phosphate + Oxaloacetate + H+ <=> H2O + CO2 + Phosphoenolpyruvate  (cytosol_0)

4. Acetyl-CoA:formate C-acetyltransferase, EC 2.3.1.54
   Acetyl-CoA + Formate <=> CoA + Pyruvate  (cytosol_0)
   Genes: fig|6666666.1104744.peg.1284 or fig|6666666.1104744.peg.1286 or fig|6666666.1104744.peg.1288

5. (S)-Malate:NADP+ oxidoreductase(oxaloacetate-decarboxylating), EC 1.1.1.40
   NADP + L-Malate => NADPH + CO2 + Pyruvate  (cytosol_0)
   Genes: fig|6666666.1104744.peg.486

6. (S)-lactate acetaldehyde-lyase (formate-forming), EC 4.1.2.36
   L-Lactate <=> Formate + Acetaldehyde  (cytosol_0)

Subsystem: Pyruvate metabolism